One subsystem of Path2Models BMID000000142282, a genome-scale metabolic model of Streptococcus thermophilus (strain ND03): 11 reactions and 8 genes.
The model assigns no subsystems; reactions are grouped by the KEGG pathway of their KEGG reaction, so a group may be only a fragment of its pathway. Arrows are two-way because the pipeline did not curate directions.

- H(+) + CoA + (3S)-3-hydroxy-3-methylglutaryl-CoA(5-) ⇌ acetoacetyl-CoA(4-) + H2O + acetyl-CoA(4-) in the intracellular. acetyl-CoA:acetoacetyl-CoA C-acetyltransferase (thioester-hydrolysing, carboxymethyl-forming) (EC 2.3.3.10, 4.1.3.5), encoded by STND_0577.
- 2 H(+) + 2 NADH(2-) + (3S)-3-hydroxy-3-methylglutaryl-CoA(5-) ⇌ CoA + (R)-mevalonate + 2 NAD(+) in the intracellular. (R)-Mevalonate:NAD+ oxidoreductase (CoA-acetylating) (EC 1.1.1.88), encoded by STND_0576.
- H(+) + (R)-5-phosphonatomevalonate(3-) + ADP ⇌ ATP + (R)-mevalonate in the intracellular. ATP:(R)-mevalonate 5-phosphotransferase (EC 2.7.1.36), encoded by STND_0556.
- 2 H(+) + (3S)-3-hydroxy-3-methylglutaryl-CoA(5-) + 2 NADPH ⇌ CoA + (R)-mevalonate + 2 NADP(+) in the intracellular. (R)-Mevalonate:NADP+ oxidoreductase (CoA acylating) (EC 1.1.1.34), encoded by STND_0576.
- Dimethylallyl diphosphate ⇌ Isopentenyl diphosphate in the intracellular. Isopentenyl-diphosphate delta3-delta2-isomerase (EC 5.3.3.2), encoded by STND_0559.
- H(+) + CO(2) + ADP + Isopentenyl diphosphate + phosphate ⇌ ATP + (R)-Mevalonate-5-diphosphate in the intracellular. ATP:(R)-5-diphosphomevalonate carboxy-lyase (adding ATP; isopentenyl-diphosphate-forming) (EC 4.1.1.33), encoded by STND_0557.
- (R)-Mevalonate-5-diphosphate + ADP ⇌ H(+) + ATP + (R)-5-phosphonatomevalonate(3-) in the intracellular. ATP:(R)-5-phosphomevalonate phosphotransferase (EC 2.7.4.2), encoded by STND_0558.
- Dimethylallyl diphosphate + Isopentenyl diphosphate ⇌ Geranyl diphosphate + diphosphate(3-) in the intracellular. GPPSYN-RXN (EC 2.5.1.1, 2.5.1.10, 2.5.1.29), encoded by STND_1152.
- Geranyl diphosphate + Isopentenyl diphosphate ⇌ diphosphate(3-) + Farnesyl diphosphate in the intracellular. Geranyl-diphosphate:isopentenyl-diphosphate geranyltrans-transferase (EC 2.5.1.1, 2.5.1.10, 2.5.1.29), encoded by STND_1152.
- Farnesyl diphosphate + 8 Isopentenyl diphosphate ⇌ 8 diphosphate(3-) + Undecaprenyl diphosphate in the intracellular. (2E,6E)-farnesyl-diphosphate:isopentenyl-diphosphate cistransferase (adding 8 isopentenyl units) (EC 2.5.1.31), encoded by STND_0198.
- Farnesyl diphosphate + Isopentenyl diphosphate ⇌ diphosphate(3-) + Geranylgeranyl diphosphate in the intracellular. trans,trans-Farnesyl-diphosphate:isopentenyl-diphosphate farnesyltranstransferase (EC 2.5.1.29), encoded by STND_1152.

Subsystem: Terpenoid backbone biosynthesis